A KEGG organism pathway
Organism: Enterobacter sp. T2 (Prokaryotes > Bacteria > Enterobacteria > Enterobacter)
The steps and any description are KEGG's general ones. This genome's genes are matched to them by orthology.
Only part of this genome's gene assignments is listed here.

## Reaction sequence 1
1. 5-Phospho-alpha-D-ribose 1-diphosphate <=> 1-(5-Phospho-D-ribosyl)-ATP. 1-(5-Phospho-D-ribosyl)-ATP + Diphosphate <=> ATP + 5-Phospho-alpha-D-ribose 1-diphosphate (R01071, EC 2.4.2.17). Catalysed by ATP phosphoribosyltransferase: hisG (G0034_15115).
2. 1-(5-Phospho-D-ribosyl)-ATP => Phosphoribosyl-AMP. 1-(5-Phospho-D-ribosyl)-ATP + H2O <=> Phosphoribosyl-AMP + Diphosphate (R04035, EC 3.6.1.31). Catalysed by phosphoribosyl-AMP cyclohydrolase / phosphoribosyl-ATP pyrophosphohydrolase: G0034_15150.
3. Phosphoribosyl-AMP => 5-(5-Phospho-D-ribosylaminoformimino)-1-(5-phosphoribosyl)-imidazole-4-carboxamide. Phosphoribosyl-AMP + H2O <=> 5-(5-Phospho-D-ribosylaminoformimino)-1-(5-phosphoribosyl)-imidazole-4-carboxamide (R04037, EC 3.5.4.19). Catalysed by phosphoribosyl-AMP cyclohydrolase / phosphoribosyl-ATP pyrophosphohydrolase: G0034_15150.
4. 5-(5-Phospho-D-ribosylaminoformimino)-1-(5-phosphoribosyl)-imidazole-4-carboxamide <=> N-(5'-Phospho-D-1'-ribulosylformimino)-5-amino-1-(5''-phospho-D-ribosyl)-4-imidazolecarboxamide (R04640, EC 5.3.1.16). Catalysed by phosphoribosylformimino-5-aminoimidazole carboxamide ribotide isomerase: hisA (G0034_15140).
5. N-(5'-Phospho-D-1'-ribulosylformimino)-5-amino-1-(5''-phospho-D-ribosyl)-4-imidazolecarboxamide => D-erythro-1-(Imidazol-4-yl)glycerol 3-phosphate. N-(5'-Phospho-D-1'-ribulosylformimino)-5-amino-1-(5''-phospho-D-ribosyl)-4-imidazolecarboxamide + L-Glutamine <=> D-erythro-1-(Imidazol-4-yl)glycerol 3-phosphate + 1-(5'-Phosphoribosyl)-5-amino-4-imidazolecarboxamide + L-Glutamate (R04558, EC 4.3.2.10). Catalysed by imidazole glycerol-phosphate synthase subunit HisF: hisF (G0034_15145); imidazole glycerol-phosphate synthase subunit HisH: hisH (G0034_15135).
6. D-erythro-1-(Imidazol-4-yl)glycerol 3-phosphate => 3-(Imidazol-4-yl)-2-oxopropyl phosphate. D-erythro-1-(Imidazol-4-yl)glycerol 3-phosphate <=> 3-(Imidazol-4-yl)-2-oxopropyl phosphate + H2O (R03457, EC 4.2.1.19). Catalysed by imidazoleglycerol-phosphate dehydratase / histidinol-phosphatase: hisB (G0034_15130).
7. 3-(Imidazol-4-yl)-2-oxopropyl phosphate <=> L-Histidinol phosphate. L-Histidinol phosphate + 2-Oxoglutarate <=> 3-(Imidazol-4-yl)-2-oxopropyl phosphate + L-Glutamate (R03243, EC 2.6.1.9). Catalysed by histidinol-phosphate aminotransferase: hisC (G0034_15125).
8. L-Histidinol phosphate => L-Histidinol. L-Histidinol phosphate + H2O <=> L-Histidinol + Orthophosphate (R03013, EC 3.1.3.15). Catalysed by imidazoleglycerol-phosphate dehydratase / histidinol-phosphatase: hisB.
9. L-Histidinol => L-Histidinal. L-Histidinol + NAD+ <=> L-Histidinal + NADH + H+ (R03012, EC 1.1.1.23). Catalysed by histidinol dehydrogenase: hisD (G0034_15120).
10. L-Histidinal => L-Histidine. L-Histidinal + H2O + NAD+ <=> L-Histidine + NADH + H+ (R01163, EC 1.1.1.23). Catalysed by histidinol dehydrogenase: hisD.

## Reaction sequence 2 (genes listed for only part of it)
1. L-Histidine => Urocanate. L-Histidine <=> Urocanate + Ammonia (R01168, EC 4.3.1.3). Catalysed by histidine ammonia-lyase: hutH (G0034_06630).
2. Urocanate => 4-Imidazolone-5-propanoate. 4-Imidazolone-5-propanoate <=> Urocanate + H2O (R02914, EC 4.2.1.49). Catalysed by urocanate hydratase: hutU (G0034_06625).
3. 4-Imidazolone-5-propanoate => N-Formimino-L-glutamate. 4-Imidazolone-5-propanoate + H2O <=> N-Formimino-L-glutamate (R02288, EC 3.5.2.7). Catalysed by imidazolonepropionase: G0034_06610.
4. N-Formimino-L-glutamate => N-Formyl-L-glutamate. Reaction R02286.
5. N-Formyl-L-glutamate => L-Glutamate. Reaction R00525.
Alternative to steps 4-5: N-Formimino-L-glutamate => L-Glutamate. N-Formimino-L-glutamate + H2O <=> L-Glutamate + Formamide (R02285, EC 3.5.3.8). Catalysed by formiminoglutamase: G0034_06615.

## Further reactions
L-Glutamate + L-Cysteine => gamma-L-Glutamyl-L-cysteine. ATP + L-Glutamate + L-Cysteine <=> ADP + Orthophosphate + gamma-L-Glutamyl-L-cysteine (R00894, EC 6.3.2.2). Catalysed by glutamate---cysteine ligase: gshA (G0034_17825).
Imidazole-4-acetaldehyde => Imidazole-4-acetate. Imidazole-4-acetaldehyde + NAD+ + H2O <=> Imidazole-4-acetate + NADH + H+ (R04065, EC 1.2.1.3). Catalysed by aldehyde dehydrogenase (NAD+): G0034_02805.

Name of this pathway: Histidine metabolism - Enterobacter sp. T2
KEGG pathway enz00340
Class: Metabolism > Amino acid metabolism

## Modules complete in this genome
Histidine biosynthesis, PRPP => histidine (M00026)
Histidine degradation, histidine => N-formiminoglutamate => glutamate (M00045)
